AGORA2 Escherichia coli O103H25 str NIPH 11060424: Propanoate metabolism
Organism: Escherichia coli O103H25 str NIPH 11060424
18 reactions and 32 genes.

1. 2-Hydroxybutyrate:NAD+ Oxidoreductase (2HBO), EC 1.1.1.27
   2-Hydroxybutyrate + Nicotinamide adenine dinucleotide ⇌ 2-Oxobutanoate + proton + Nicotinamide adenine dinucleotide - reduced  (cytosol)
   Genes: M3E_RS0121425
   Rhea 36374; KEGG R01000; MetaNetX MNXR94796

2. 2-Oxobutanoate formate lyase (OBTFL), EC 2.3.1.54
   2-Oxobutanoate + Coenzyme A → Formate + Propanoyl-CoA  (cytosol)
   Genes: (M3E_RS0122125 or M3E_RS0104415 or M3E_RS0117925) or M3E_RS0117925
   MetaNetX MNXR3938

3. 2-Methylcitrate Synthase (MCITS), EC 2.3.3.5
   Water + Oxaloacetate + Propanoyl-CoA → 2-methylcitrate(3-) + Coenzyme A + proton  (cytosol)
   Genes: (M3E_RS0101595 or WP_001285913.1) or M3E_RS0122405
   Rhea 23783; KEGG R00931; MetaNetX MNXR101417

4. 2-methylcitrate dehydratase (MCITD), EC 4.2.1.79
   2-methylcitrate(3-) → (Z)-but-2-ene-1,2,3-tricarboxylate + Water  (cytosol)
   Genes: WP_001275861.1 or M3E_RS0101600
   MetaNetX MNXR33677

5. 2-methylisocitrate dehydratase (MICITD), EC 4.2.1.99
   (Z)-but-2-ene-1,2,3-tricarboxylate + Water → (2S,3R)-3-hydroxybutane-1,2,3-tricarboxylate  (cytosol)

6. methylisocitrate lyase (MCITL2), EC 4.1.3.30
   (2S,3R)-3-hydroxybutane-1,2,3-tricarboxylate ⇌ Pyruvate + Succinate  (cytosol)
   Genes: WP_000052214.1 or M3E_RS0101590
   MetaNetX MNXR3442

7. Malonyl CoA pyruvate carboxytransferase (MALCOAPYRCT)
   Malonyl-CoA + Pyruvate ⇌ Acetyl-CoA + Oxaloacetate  (cytosol)
   Genes: M3E_RS0123660
   MetaNetX MNXR14578

8. S 2 Methyl 3 oxopropanoyl CoA pyruvate carboxyltransferase (PYRCT)
   (S)-methylmalonyl-CoA(5-) + Pyruvate ⇌ Oxaloacetate + Propanoyl-CoA  (cytosol)
   Genes: M3E_RS0123660
   MetaNetX MNXR84576

9. Propanoyl-CoA:acetyl-CoA C-acyltransferase (PPCOACAT)
   choloyl-CoA(4-) + Propanoyl-CoA ⇌ 3alpha,7alpha,12alpha-trihydroxy-24-oxo-5beta-cholestan-26-oyl-CoA(4-) + Coenzyme A  (cytosol)
   Genes: M3E_RS0101625 or WP_001335915.1

10. Phosphate acetyltransferase (PTA2), EC 2.3.1.8
   hydrogenphosphate + Propanoyl-CoA → Coenzyme A + Propanoyl phosphate  (cytosol)
   Genes: WP_000086722.1 or WP_000582952.1 or M3E_RS0112280
   MetaNetX MNXR4501

11. Propionate kinase (PPAKr), EC 2.7.2.1
   ADP + Propanoyl phosphate ⇌ ATP + Propionate  (cytosol)
   Genes: (M3E_RS0112275 or M3E_RS0117930 or WP_000095707.1) or M3E_RS0117930 or M3E_RS0117930
   MetaNetX MNXR4375

12. Acetate Coenzyme A Ligase (ADP-Forming) (ACCOAL), EC 6.2.1.13
   ATP + Coenzyme A + Propionate → ADP + hydrogenphosphate + Propanoyl-CoA  (cytosol)
   Genes: M3E_RS0101605 and (WP_000078239.1 or M3E_RS0122745)
   MetaNetX MNXR95221

13. Acetyl Coenzyme A Synthase (Propionate) (ACS2), EC 6.2.1.17
   ATP + Coenzyme A + Propionate → AMP + Propanoyl-CoA + Diphosphate  (cytosol)
   Genes: M3E_RS0101605
   MetaNetX MNXR95222

14. 3-Hydroxypropionate Dehydrogenase (3HPPD), EC 1.1.1.59
   3-hydroxypropionate + Nicotinamide adenine dinucleotide ⇌ proton + 3-oxopropanoate + Nicotinamide adenine dinucleotide - reduced  (cytosol)
   Genes: M3E_RS0107975
   MetaNetX MNXR161

15. 3-Oxopropanoate:NADP+ oxidoreductase (decarboxylating, CoA-acetylating) (MMSAD5)
   Coenzyme A + 3-oxopropanoate + Nicotinamide adenine dinucleotide phosphate ⇌ proton + Malonyl-CoA + Nicotinamide adenine dinucleotide phosphate - reduced  (cytosol)
   Genes: WP_000799956.1 or M3E_RS0119425 or WP_001289165.1
   MetaNetX MNXR8994

16. Acetoacetyl Coenzyme A:Acetate Coa-Transferase (AACOAT), EC 6.2.1.16
   Acetoacetate + ATP + Coenzyme A → Acetoacetyl-CoA + AMP + Diphosphate  (cytosol)
   Genes: (WP_032313295.1 or M3E_RS0109240) and unknown gene
   Rhea 16120; KEGG R01357; MetaNetX MNXR95136

17. ATP:branched-chain-fatty-acid 1-phosphotransferase (BFAPT)
   ATP + proton + Isobutyrate, 2-Methylpropanoate ⇌ 2-Methylpropanoyl phosphate + ADP  (cytosol)
   Genes: WP_001290322.1

18. Methylmalonyl-CoA mutase (MMM2r), EC 5.4.99.2
   Succinyl-CoA ⇌ (R)-methylmalonyl-CoA(5-)  (cytosol)
   Genes: WP_000317235.1 or M3E_RS0116240
   MetaNetX MNXR3604

Genes: M3E_RS0121425, M3E_RS0107975, WP_032313295.1, M3E_RS0109240, M3E_RS0101605, WP_000078239.1, M3E_RS0122745, WP_001290322.1, M3E_RS0123660, WP_001275861.1, M3E_RS0101600, WP_000052214.1, M3E_RS0101590, M3E_RS0101595, WP_001285913.1, M3E_RS0122405, WP_000317235.1, M3E_RS0116240, WP_000799956.1, M3E_RS0119425, WP_001289165.1, M3E_RS0122125, M3E_RS0104415, M3E_RS0117925, M3E_RS0112275, M3E_RS0117930, WP_000095707.1, M3E_RS0101625, WP_001335915.1, WP_000086722.1, WP_000582952.1, M3E_RS0112280